One subsystem of S39_minglc_871_04-11-2021 (andreas-wagner-uzh/community-assembly-2022), a genome-scale metabolic model of an organism or community that the file does not name: 3 reactions.
The model file names no subsystems; reactions are grouped by the subsystem or pathway that their identifiers have in BiGG, VMH, KEGG or MetaCyc, so a group may be only a fragment of its pathway.

1. 3-Oxopropanoate:NADP+ oxidoreductase (decarboxylating,
   NADP + CoA + 3-Oxopropanoate <=> NADPH + H+ + Malonyl-CoA  (cytosol)

2. Propane-1,2-diol hydro-lyase
   1,2-Propanediol => H2O + Propanal  (cytosol)

3. Propinol adenylate:CoA ligase (AMP-forming)
   CoA + Propionyladenylate <=> AMP + Propionyl-CoA  (cytosol)

Subsystem: Propanoate metabolism